C_symbiosum (DriesClose/Validation-PaRMMoSaHN): dTDP-sibirosamine biosynthesis
Organism: an organism or community that the file does not name
3 reactions and 5 genes.

1. dTTP:alpha-D-glucose-1-phosphate thymidylyltransferase (rxn01675_c0), EC 2.7.7.24
   Glucose-1-phosphate + TTP ⇌ PPi + dTDPglucose  (cytosol)
   Genes: NOEMGP_04110 or NOEMGP_10780

2. dTDPglucose 4,6-hydro-lyase (rxn01997_c0), EC 4.2.1.46
   dTDPglucose → H2O + dTDP-4-oxo-6-deoxy-D-glucose  (cytosol)
   Genes: NOEMGP_04105 or NOEMGP_10775

3. dTDP-4-dehydro-6-deoxy-D-glucose 3,5-epimerase (rxn02000_c0), EC 5.1.3.13
   dTDP-4-oxo-6-deoxy-D-glucose ⇌ dTDP-4-oxo-L-rhamnose  (cytosol)
   Genes: NOEMGP_16580